EMBL GEMs Brevibacterium senegalense: PHAs Metabolism
Organism: Brevibacterium senegalense
6 reactions and 1 gene.
The model file names no subsystems; reactions are grouped by the subsystem or pathway that their identifiers have in BiGG, VMH, KEGG or MetaCyc, so a group may be only a fragment of its pathway.

- (R)-3-Hydroxydodecanoyl-[acyl-carrier protein] + CoA <=> Acyl carrier protein + (R)-3-Hydroxydodecanoyl-CoA in the cytosol. 3 Hydroxyacyl ACPCoA Transacylase, no gene assigned.
- (R)-3-Hydroxytetradecanoyl-[acyl-carrier protein] + CoA <=> Acyl carrier protein + (R)-3-hydroxytetradecanoyl-coa in the cytosol. 3 Hydroxyacyl ACPCoA Transacylase, no gene assigned.
- (R)-3-Hydroxyoctanoyl-[acyl-carrier protein] + CoA <=> Acyl carrier protein + (R)-Hydroxyoctanoyl-CoA in the cytosol. 3 Hydroxyacyl ACPCoA Transacylase, no gene assigned.
- 3-Oxooctanoyl-CoA + H+ + NADPH <=> NADP+ + (R)-Hydroxyoctanoyl-CoA in the cytosol. 3R  3 Hydroxyacyl CoANADP oxidoreductase (EC 1.1.1.36), encoded by WP_019157423.1.
- 3-Oxotetradecanoyl-CoA + H+ + NADPH <=> NADP+ + (R)-3-hydroxytetradecanoyl-coa in the cytosol. 3R  3 Hydroxyacyl CoANADP oxidoreductase (EC 1.1.1.36), encoded by WP_019157423.1.
- 3-Oxododecanoyl-CoA + H+ + NADPH <=> NADP+ + (R)-3-Hydroxydodecanoyl-CoA in the cytosol. R  Hydroxyacyl CoANADP oxidoreductase, encoded by WP_019157423.1.